EMBL GEMs Cutibacterium avidum 44067: Arginine and proline metabolism
Organism: Cutibacterium avidum 44067
19 reactions and 15 genes.
The model file names no subsystems; reactions are grouped by the subsystem or pathway that their identifiers have in BiGG, VMH, KEGG or MetaCyc, so a group may be only a fragment of its pathway.

1. Acetylornithine deacetylase, EC 3.5.1.16
   N2-Acetyl-L-ornithine + H2O → Acetate + Ornithine  (cytosol)
   Genes: PALO_RS03985 [WP_015582512_1]

2. Ornithine carbamoyltransferase, EC 2.1.3.3
   Carbamoyl phosphate + Ornithine ⇌ L-Citrulline + H+ + Phosphate  (cytosol)
   Genes: PALO_RS00450 [WP_015582000_1]

3. Argininosuccinate synthase, EC 6.3.4.5
   L-Aspartate + ATP + L-Citrulline → AMP + N(omega)-(L-Arginino)succinate + H+ + Diphosphate  (cytosol)
   Genes: WP_015583649.1

4. Argininosuccinate lyase, EC 4.3.2.1
   N(omega)-(L-Arginino)succinate ⇌ L-Arginine + Fumarate  (cytosol)
   Genes: WP_015583649.1 or argH [WP_036910334_1]

5. Acetylornithine transaminase, EC 2.6.1.11
   N2-Acetyl-L-ornithine + 2-Oxoglutarate ⇌ N-Acetyl-L-glutamate 5-semialdehyde + L-Glutamate  (cytosol)
   Genes: PALO_RS04380 [WP_036910248_1]

6. N-acetyl-g-glutamyl-phosphate reductase, EC 1.2.1.38
   N-Acetyl-L-glutamate 5-semialdehyde + NADP+ + Phosphate ⇌ N-Acetyl-L-glutamyl 5-phosphate + H+ + NADPH  (cytosol)
   Genes: argC [WP_015582568_1]

7. N-acetylornithine deacetylase
   N-Acetyl-L-glutamate 5-semialdehyde + H2O → Acetate + L-Glutamate 5-semialdehyde  (cytosol)
   Genes: PALO_RS03985 [WP_015582512_1]

8. L-glutamate 5-semialdehyde dehydratase (spontaneous)
   L-Glutamate 5-semialdehyde → 1-Pyrroline-5-carboxylate + H+ + H2O  (cytosol)
   Genes: none (spontaneous)

9. Pyrroline-5-carboxylate reductase, EC 1.5.1.2
   1-Pyrroline-5-carboxylate + 2 H+ + NADPH → NADP+ + L-Proline  (cytosol)
   Genes: proC [WP_015583285_1]

10. Proline dehydrogenase, EC 1.5.99.8
   FAD + L-Proline → 1-Pyrroline-5-carboxylate + FADH2 + H+  (cytosol)
   Genes: PALO_RS09030 [WP_036910023_1]

11. Pyrroline-5-carboxylate reductase(nadh), EC 1.5.99.8
   1-Pyrroline-5-carboxylate + 2 H+ + NADH → NAD+ + L-Proline  (cytosol)
   Genes: proC [WP_015583285_1]

12. N-acetylglutamate synthase, EC 2.3.1.1
   Acetyl-CoA + L-Glutamate → N-Acetyl-L-glutamate + CoA + H+  (cytosol)
   Genes: argJ [WP_015582569_1]

13. Acetylglutamate kinase, EC 2.7.2.8
   N-Acetyl-L-glutamate + ATP → N-Acetyl-L-glutamyl 5-phosphate + ADP  (cytosol)
   Genes: argB [WP_015582570_1]

14. Glutamate 5-kinase, EC 2.7.2.11
   ATP + L-Glutamate → ADP + L-Glutamate 5-phosphate  (cytosol)
   Genes: proB [WP_004811739_1]

15. Glutamate-5-semialdehyde dehydrogenase, EC 1.2.1.41
   L-Glutamate 5-phosphate + H+ + NADPH → L-Glutamate 5-semialdehyde + NADP+ + Phosphate  (cytosol)
   Genes: PALO_RS06760 [WP_004811738_1]

16. Glutamate 5 semialdehyde dehydrogenase, EC 1.2.1.41
   L-Glutamate 5-phosphate + H+ + NADH → L-Glutamate 5-semialdehyde + NAD+ + Phosphate  (cytosol)
   Genes: PALO_RS06760 [WP_004811738_1]

17. Carbamoyl-phosphate synthase (glutamine-hydrolysing), EC 6.3.5.5
   2 ATP + L-Glutamine + H2O + Bicarbonate → 2 ADP + Carbamoyl phosphate + L-Glutamate + 2 H+ + Phosphate  (cytosol)
   Genes: carB [WP_015582836_1] and PALO_RS06095 [WP_015582837_1]

18. Succinate-semialdehyde dehydrogenase (NAD), EC 1.2.1.24
   H2O + NAD+ + Succinic semialdehyde → 2 H+ + NADH + Succinate  (cytosol)
   Genes: PALO_RS10215 [WP_015583487_1]

19. Succinate-semialdehyde dehydrogenase (NADP), EC 1.2.1.79
   H2O + NADP+ + Succinic semialdehyde → 2 H+ + NADPH + Succinate  (cytosol)
   Genes: PALO_RS10215 [WP_015583487_1]